A KEGG organism pathway
Organism: Chromobacterium phragmitis IIBBL 112-1 (Prokaryotes > Bacteria > Betaproteobacteria > Chromobacterium)
The steps and any description are KEGG's general ones. This genome's genes are matched to them by orthology.

## Reactions
L-Asparagine => L-Aspartate. L-Asparagine + H2O <=> L-Aspartate + Ammonia (R00485, EC 3.5.1.1). Catalysed by L-asparaginase: DK842_15685; L-asparaginase / beta-aspartyl-peptidase: DK842_11340.
3-Cyano-L-alanine => gamma-Glutamyl-beta-cyanoalanine. 3-Cyano-L-alanine + L-Glutamate <=> gamma-Glutamyl-beta-cyanoalanine + H2O (R03970, EC 2.3.2.2). Catalysed by gamma-glutamyltranspeptidase / glutathione hydrolase: ggt (DK842_14650).
3-Aminopropiononitrile => gamma-Glutamyl-beta-aminopropiononitrile. 3-Aminopropiononitrile + L-Glutamate <=> gamma-Glutamyl-beta-aminopropiononitrile + H2O (R03971, EC 2.3.2.2). Catalysed by gamma-glutamyltranspeptidase / glutathione hydrolase: ggt.
Glycine <=> L-Serine. 5,10-Methylenetetrahydrofolate + Glycine + H2O <=> Tetrahydrofolate + L-Serine (R00945, EC 2.1.2.1). Catalysed by glycine hydroxymethyltransferase: glyA (DK842_13965).
Glycine => Hydrogen cyanide. Glycine + 2 Acceptor <=> Hydrogen cyanide + CO2 + 2 Reduced acceptor (R05704, EC 1.4.99.5). Catalysed by hydrogen cyanide synthase HcnA: DK842_15680; hydrogen cyanide synthase HcnB: DK842_15675; hydrogen cyanide synthase HcnC: DK842_15670.

Name of this pathway: Cyanoamino acid metabolism - Chromobacterium phragmitis IIBBL 112-1
KEGG pathway chri00460
Class: Metabolism > Metabolism of other amino acids
